Lactobacillus acetotolerans DSM 20749 = JCM 3825 (Tjmoutinho/Lactobacillus): Propanoate metabolism
Organism: Lactobacillus acetotolerans DSM 20749 = JCM 3825
5 reactions and 9 genes.
The model file names no subsystems; reactions are grouped by the subsystem or pathway that their identifiers have in BiGG, VMH, KEGG or MetaCyc, so a group may be only a fragment of its pathway.

1. Malonyl-CoA:pyruvate carboxytransferase, EC 2.1.3.1
   Pyruvate + Malonyl-CoA ⇌ Acetyl-CoA + Oxaloacetate  (cytosol)
   Genes: 1423714_._3_._peg_._1894 or 1423714_._3_._peg_._1895

2. (S)-2-Methyl-3-oxopropanoyl-CoA:pyruvate carboxyltransferase, EC 2.1.3.1
   Pyruvate + D-methylmalonyl-CoA ⇌ Oxaloacetate + Propionyl-CoA  (cytosol)
   Genes: 1423714_._3_._peg_._1894 or 1423714_._3_._peg_._1895

3. propanoyl-CoA:phosphate propanoyltransferase, EC 2.3.1.-, 2.3.1.222, 2.3.1.8
   Phosphate + Propionyl-CoA ⇌ CoA + Propionyl phosphate  (cytosol)
   Genes: 1423714_._3_._peg_._1664

4. ATP:propanoate phosphotransferase, EC 2.7.2.1, 2.7.2.15
   ATP + Propionate ⇌ ADP + Propionyl phosphate  (cytosol)
   Genes: 1423714_._3_._peg_._2029

5. 2-Hydroxybutyrate:NAD+ oxidoreductase, EC 1.1.1.27
   NAD + 2-Hydroxybutyrate ⇌ NADH + H+ + 2-Oxobutyrate  (cytosol)
   Genes: 1423714_._3_._peg_._1556 or 1423714_._3_._peg_._1557 or 1423714_._3_._peg_._2081 or 1423714_._3_._peg_._2119 or 1423714_._3_._peg_._2142

Genes: 1423714_._3_._peg_._1894, 1423714_._3_._peg_._1895, 1423714_._3_._peg_._1664, 1423714_._3_._peg_._2029, 1423714_._3_._peg_._1556, 1423714_._3_._peg_._1557, 1423714_._3_._peg_._2081, 1423714_._3_._peg_._2119, 1423714_._3_._peg_._2142